One subsystem of SRR9220176.asm1 (Gibbons-Lab/2021_microbiome_course_data), a genome-scale metabolic model of an organism or community that the file does not name: 121 reactions and 111 genes.
The model file names no subsystems; reactions are grouped by the subsystem or pathway that their identifiers have in BiGG, VMH, KEGG or MetaCyc, so a group may be only a fragment of its pathway.

1. 1,3-propanediol dehydrogenase
   3-Hydroxypropanal + H+ + NADPH <=> 1,3-Propanediol + NADP+  (cytosol)
   Genes: k141_302_21

2. 2-dehydro-D-gluconate reductase (NADH)
   2-Dehydro-D-gluconate + H+ + NADH => D-Gluconate + NAD+  (cytosol)
   Genes: k141_157_4

3. Gluconokinase, EC 2.7.1.12
   ATP + D-Gluconate => 6-Phospho-D-gluconate + ADP + H+  (cytosol)
   Genes: k141_367_10

4. 2-dehydro-D-gluconate reductase (NADPH), EC 1.1.1.215
   2-Dehydro-D-gluconate + H+ + NADPH => D-Gluconate + NADP+  (cytosol)
   Genes: k141_157_4

5. Arbutin 6-phosphate glucohydrolase, EC 3.2.1.86
   Arbutin 6-phosphate + H2O => D-Glucose 6-phosphate + Hydroquinone  (cytosol)
   Genes: k141_17_15

6. Phosphoglucomutase, EC 5.4.2.2, 5.4.2.5, 5.4.2.8
   D-Glucose 1-phosphate <=> D-Glucose 6-phosphate  (cytosol)
   Genes: k141_124_48 or k141_199_9 or k141_313_59 or k141_83_28

7. N-Acetylneuraminate lyase, EC 4.1.3.3
   N-Acetylneuraminate => N-Acetyl-D-mannosamine + Pyruvate  (cytosol)
   Genes: k141_141_13 or k141_225_43

8. N-acetyl-D-mannosamine kinase, EC 2.7.1.60
   N-Acetyl-D-mannosamine + ATP => N-Acetyl-D-mannosamine 6-phosphate + ADP + H+  (cytosol)
   Genes: k141_141_12 or k141_142_10

9. N-acetylmannosamine 6-phosphate epimerase, EC 5.1.3.9
   N-Acetyl-D-mannosamine 6-phosphate <=> N-Acetyl-D-glucosamine 6-phosphate  (cytosol)
   Genes: k141_141_19

10. N-acetylglucosamine-6-phosphate deacetylase, EC 3.5.1.25
   N-Acetyl-D-glucosamine 6-phosphate + H2O => Acetate + D-Glucosamine 6-phosphate  (cytosol)
   Genes: k141_141_20

11. Glucosamine-6-phosphate deaminase, EC 3.5.99.6
   D-Glucosamine 6-phosphate + H2O => D-Fructose 6-phosphate + Ammonium  (cytosol)
   Genes: k141_141_21

12. Allulose 6-phosphate epimerase, EC 5.1.3.-
   Allulose 6-phosphate <=> D-Fructose 6-phosphate  (cytosol)
   Genes: k141_124_39

13. D-fructose 6-phosphate phosphatase
   D-Fructose 6-phosphate + H2O => D-Fructose + Phosphate  (cytosol)
   Genes: k141_11_31 or k141_11_32 or k141_87_4

14. Hexokinase (D-fructose:ATP), EC 2.7.1.1, 2.7.1.4
   ATP + D-Fructose => ADP + D-Fructose 6-phosphate + H+  (cytosol)
   Genes: k141_142_10 or k141_259_17

15. Mannitol-1-phosphate 5-dehydrogenase, EC 1.1.1.17
   D-Mannitol 1-phosphate + NAD+ <=> D-Fructose 6-phosphate + H+ + NADH  (cytosol)

16. Mannose-6-phosphate isomerase, EC 5.3.1.8
   D-Mannose 6-phosphate <=> D-Fructose 6-phosphate  (cytosol)
   Genes: k141_124_49

17. Sorbitol-6-phosphate dehydrogenase, EC 1.1.1.140
   NAD+ + D-Sorbitol 6-phosphate <=> D-Fructose 6-phosphate + H+ + NADH  (cytosol)

18. 2-dehydro-3-deoxy-D-arabinonate Aldolase
   2-dehydro-3-deoxy-D-arabinonate <=> Glycolaldehyde + Pyruvate  (cytosol)
   Genes: k141_225_43

19. Methylisocitrate lyase, EC 4.1.3.30
   Methylisocitrate <=> Pyruvate + Succinate  (cytosol)

20. Adenosine hydrolase, EC 3.2.2.1, 3.2.2.7, 3.2.2.8
   Adenosine + H2O => Adenine + D-Ribose  (cytosol)
   Genes: k141_1_1

21. Alcohol dehydrogenase (methanol), EC 1.1.1.244
   Methanol + NAD+ <=> Formaldehyde + H+ + NADH  (cytosol)
   Genes: k141_13_22 or k141_14_6

22. Alcohol dehydrogenase (butanol), EC 1.1.1.-
   Butanol + NAD+ <=> Butanal + H+ + NADH  (cytosol)
   Genes: k141_102_18 or k141_13_22 or k141_225_47

23. Aldehyde dehydrogenase (butanal, NAD)
   Butanal + H2O + NAD+ => Butyrate (n-C4:0) + 2 H+ + NADH  (cytosol)
   Genes: k141_104_6

24. Aldehyde dehydrogenase (phenylacetaldehyde, NAD), EC 1.2.1.39, 1.2.1.5
   H2O + NAD+ + Phenylacetaldehyde <=> 2 H+ + NADH + Phenylacetic acid  (cytosol)
   Genes: k141_104_6

25. Phenylacetate-CoA ligase, EC 6.2.1.30
   ATP + CoA + Phenylacetic acid => AMP + Phenylacetyl-CoA + Diphosphate  (cytosol)
   Genes: k141_68_20

26. Phenylacetyl-CoA thioesterase
   H2O + Phenylacetyl-CoA => CoA + H+ + Phenylacetic acid  (cytosol)

27. Aldehyde dehydrogenase (acetaldehyde, NAD), EC 1.2.1.3, 1.2.1.5
   Acetaldehyde + H2O + NAD+ => Acetate + 2 H+ + NADH  (cytosol)
   Genes: k141_104_6

28. Aldehyde dehydrogenase (acetaldehyde, NADP), EC 1.2.1.-, 1.2.1.4, 1.2.1.5
   Acetaldehyde + H2O + NADP+ => Acetate + 2 H+ + NADPH  (cytosol)
   Genes: k141_104_6 or k141_302_21

29. Aldehyde dehydrogenase (propanal, NADP)
   H2O + NADP+ + Propanal => 2 H+ + NADPH + Propionate (n-C3:0)  (cytosol)
   Genes: k141_302_21

30. Propionate kinase, EC 2.7.2.15
   ADP + Propanoyl phosphate <=> ATP + Propionate (n-C3:0)  (cytosol)
   Genes: k141_224_22

31. Allose kinase, EC 2.7.1.55
   D-Allose + ATP => ADP + D-Allose 6-phosphate + H+  (cytosol)

32. Allose 6-phosphate isomerase, EC 5.3.1.6
   D-Allose 6-phosphate <=> Allulose 6-phosphate  (cytosol)
   Genes: k141_32_4

33. L-fucose isomerase, EC 5.3.1.3
   D Arabinose <=> D-Ribulose  (cytosol)
   Genes: k141_38_18

34. L-arabinose isomerase, EC 5.3.1.4, 5.3.1.5
   L-Arabinose <=> L-Ribulose  (cytosol)
   Genes: k141_68_47

35. L-ribulokinase (L-ribulose), EC 2.7.1.16
   ATP + L-Ribulose => ADP + H+ + L-Ribulose 5-phosphate  (cytosol)
   Genes: k141_124_36 or k141_367_10 or k141_68_48

36. L-ribulose-phosphate 4-epimerase, EC 5.1.3.4
   L-Ribulose 5-phosphate <=> D-Xylulose 5-phosphate  (cytosol)
   Genes: k141_250_15 or k141_367_7 or k141_69_28

37. L-ascorbate 6-phosphate lactonase, EC 3.1.1.-
   L-ascorbate-6-phosphate + H2O => 3-keto-L-gulonate-6-phosphate + H+  (cytosol)
   Genes: k141_367_11

38. 3-keto-L-gulonate 6-phosphate decarboxylase, EC 4.1.1.85
   3-keto-L-gulonate-6-phosphate + H+ => CO2 + L-Xylulose 5-phosphate  (cytosol)

39. L-xylulose 5-phosphate 3-epimerase, EC 5.-.-.-, 5.1.3.22
   L-Xylulose 5-phosphate => L-Ribulose 5-phosphate  (cytosol)
   Genes: k141_367_12

40. 6-phospho-beta-glucosidase
   6-Phospho-beta-D-glucosyl-(1,4)-D-glucose + H2O => D-Glucose 6-phosphate + D-Glucose  (cytosol)
   Genes: k141_17_15

41. 3,5-cyclic-nucleotide phosphodiesterase
   Cyclic diguanosine monophosphate + H2O => 5-Phosphoguanylyl(3->5)guanosine + H+  (cytosol)
   Genes: k141_143_6 or k141_225_8 or k141_335_20 or k141_335_29 or k141_363_15 or k141_42_66 or k141_74_70

42. Cytidine hydrolase, EC 3.2.2.3, 3.2.2.8
   Cytidine + H2O => Cytosine + D-Ribose  (cytosol)
   Genes: k141_1_1

43. 2,3-diaminopropionate amonnia lyase, EC 4.3.1.15
   2,3-diaminopropionate + H2O + H+ => 2 Ammonium + Pyruvate  (cytosol)
   Genes: k141_25_4

44. Diacetylchitobiose-6-phosphate hydrolase
   Diacetylchitobiose-6-phosphate + H2O => N-Acetyl-D-glucosamine 6-phosphate + N-Acetyl-D-glucosamine  (cytosol)

45. Dihydroxyacetone phosphotransferase, EC 2.7.1.121
   Dihydroxyacetone + Phosphoenolpyruvate => Dihydroxyacetone phosphate + Pyruvate  (cytosol)
   Genes: k141_42_76 or (k141_207_42 and k141_42_76)

46. L-fuculose 1-phosphate aldolase, EC 4.1.2.17
   L-Fuculose 1-phosphate <=> Dihydroxyacetone phosphate + L-Lactaldehyde  (cytosol)
   Genes: k141_250_15

47. Glycerol-3-phosphate dehydrogenase (NADP), EC 1.1.1.94
   Glycerol 3-phosphate + NADP+ <=> Dihydroxyacetone phosphate + H+ + NADPH  (cytosol)
   Genes: k141_175_35

48. Rhamnulose-1-phosphate aldolase, EC 4.1.2.19
   L-Rhamnulose 1-phosphate <=> Dihydroxyacetone phosphate + L-Lactaldehyde  (cytosol)
   Genes: k141_250_16 or k141_38_9

49. Tagatose-bisphosphate aldolase, EC 4.1.2.40
   D-Tagatose 1,6-biphosphate <=> Dihydroxyacetone phosphate + Glyceraldehyde 3-phosphate  (cytosol)
   Genes: k141_30_12

50. Glyceraldehyde-3-phosphate phosphatase
   Glyceraldehyde 3-phosphate + H2O => D-Glyceraldehyde + Phosphate  (cytosol)
   Genes: k141_11_3

51. Alcohol dehydrogenase (glycerol), EC 1.1.1.21, 1.1.1.72
   D-Glyceraldehyde + H+ + NADH <=> Glycerol + NAD+  (cytosol)
   Genes: k141_102_18 or k141_13_22 or k141_170_13 or k141_225_47

52. Glycerol kinase, EC 2.7.1.30
   ATP + Glycerol => ADP + Glycerol 3-phosphate + H+  (cytosol)
   Genes: k141_197_31 or k141_367_10

53. Glycerol-3-phosphatase, EC 3.1.3.2, 3.1.3.21
   Glycerol 3-phosphate + H2O => Glycerol + Phosphate  (cytosol)
   Genes: k141_11_31

54. Lactaldehyde dehydrogenase, EC 1.2.1.22
   H2O + L-Lactaldehyde + NAD+ => 2 H+ + L-Lactate + NADH  (cytosol)
   Genes: k141_104_6

55. Lacaldehyde reductase (S-propane-1,2-diol forming), EC 1.1.1.77
   H+ + L-Lactaldehyde + NADH <=> (S)-Propane-1,2-diol + NAD+  (cytosol)
   Genes: k141_102_18 or k141_104_6 or k141_13_22 or k141_14_6

56. 2,5-diketo-D-gluconate reductase
   2,5-diketo-D-gluconate + H+ + NADPH => 2-Dehydro-L-gulonate + NADP+  (cytosol)
   Genes: k141_175_36 or k141_301_8

57. 2-Dehydro-L-gulonate reductase to gluconate (NADH)
   2-Dehydro-L-gulonate + H+ + NADH => D-Gluconate + NAD+  (cytosol)
   Genes: k141_157_4

58. 2-Dehydro-L-gulonate reductase to gluconate (NADPH)
   2-Dehydro-L-gulonate + H+ + NADPH => D-Gluconate + NADP+  (cytosol)
   Genes: k141_157_4

59. 2,5-diketo-D-gluconate reductase (NADPH), EC 1.1.1.215
   2,5-diketo-D-gluconate + H+ + NADPH => 5-Dehydro-D-gluconate + NADP+  (cytosol)
   Genes: k141_157_4

60. 5-dehydro-D-gluconate reductase, EC 1.1.1.69
   5-Dehydro-D-gluconate + H+ + NADPH => D-Gluconate + NADP+  (cytosol)

61. Deoxyribokinase, EC 2.7.1.15
   ATP + Deoxyribose => 2-Deoxy-D-ribose 5-phosphate + ADP + H+  (cytosol)

62. Phosphopentomutase 2 (deoxyribose), EC 5.4.2.7
   2-Deoxy-D-ribose 1-phosphate <=> 2-Deoxy-D-ribose 5-phosphate  (cytosol)
   Genes: k141_316_5

63. D(-)-tartrate dehydratase, EC 4.2.1.81
   D-tartrate => H2O + Oxaloacetate  (cytosol)
   Genes: k141_197_39

64. 2-methylcitrate synthase, EC 2.3.3.5
   H2O + Oxaloacetate + Propanoyl-CoA => 2-Methylcitrate + CoA + H+  (cytosol)
   Genes: k141_143_2 or k141_304_19 or k141_368_53

65. 2-methylcitrate dehydratase, EC 4.2.1.79
   2-Methylcitrate => Cis-2-Methylaconitate + H2O  (cytosol)

66. 2-methylisocitrate dehydratase, EC 4.2.1.99
   Cis-2-Methylaconitate + H2O <=> Methylisocitrate  (cytosol)
   Genes: k141_316_6

67. D-xylonate dehydratase
   D-Xylonate <=> 2-dehydro-3-deoxy-D-arabinonate + H2O  (cytosol)
   Genes: k141_13_6 or k141_327_19

68. D-fructose 1-phosphate phosphatase
   D-Fructose 1-phosphate + H2O => D-Fructose + Phosphate  (cytosol)
   Genes: k141_11_32 or k141_87_4

69. L-fucose isomerase, EC 5.3.1.3
   L-Fucose <=> L-fuculose  (cytosol)
   Genes: k141_38_18

70. L-fuculokinase, EC 2.7.1.51
   ATP + L-fuculose => ADP + L-Fuculose 1-phosphate + H+  (cytosol)

71. Beta-fructofuranosidase, EC 3.2.1.26
   H2O + Sucrose 6-phosphate => D-Fructose + D-Glucose 6-phosphate  (cytosol)
   Genes: k141_250_44

72. Fructose-1-phosphate kinase, EC 2.7.1.56
   ATP + D-Fructose 1-phosphate => ADP + D-Fructose 1,6-bisphosphate + H+  (cytosol)
   Genes: k141_217_11

73. Glycerol-2-phosphate phosphatase, EC 3.1.3.19
   Glycerol 2-phosphate + H2O => Glycerol + Phosphate  (cytosol)
   Genes: k141_31_6

74. Aldose-1-epimerase, EC 5.1.3.3
   Beta D-Galactose => D-Galactose  (periplasm)
   Genes: k141_25_13

75. A-galactosidase (melibiose), EC 3.2.1.22
   H2O + Melibiose => D-Galactose + D-Glucose  (cytosol)
   Genes: k141_30_11 or k141_69_70

76. Galactokinase, EC 2.7.1.6
   ATP + D-Galactose <=> ADP + Alpha-D-Galactose 1-phosphate + H+  (cytosol)
   Genes: k141_125_2

77. Galactitol-1-phosphate dehydrogenase, EC 1.1.1.251
   Galactitol 1-phosphate + NAD+ <=> H+ + NADH + D-Tagatose 6-phosphate  (cytosol)
   Genes: k141_14_6 or k141_367_28

78. Phosphofructokinase, EC 2.7.1.11, 2.7.1.144, 2.7.1.56
   ATP + D-Tagatose 6-phosphate => ADP + H+ + D-Tagatose 1,6-biphosphate  (cytosol)
   Genes: k141_124_115 or k141_217_11 or k141_250_11 or (k141_259_30 and k141_32_33)

79. Glucuronate isomerase (D-glucuronate), EC 5.3.1.12
   D-Glucuronate <=> D-Fructuronate  (cytosol)

80. Mannonate oxidoreductase, EC 1.1.1.57
   D-Mannonate + NAD+ <=> D-Fructuronate + H+ + NADH  (cytosol)
   Genes: k141_225_54

81. 3-phosphohydroxypyruvate phosphatase
   3-Phosphohydroxypyruvate + H2O => Hydroxypyruvate + Phosphate  (cytosol)

82. Hydroxypyruvate isomerase, EC 5.3.1.22
   Hydroxypyruvate <=> 2-Hydroxy-3-oxopropanoate  (cytosol)

83. Hydroxypyruvate reductase (NADH), EC 1.1.1.26, 1.1.1.29, 1.1.1.81
   H+ + Hydroxypyruvate + NADH => (R)-Glycerate + NAD+  (cytosol)
   Genes: k141_116_24 or k141_141_14 or k141_157_4 or k141_197_49 or k141_259_16

84. Hydroxypyruvate reductase (NADPH), EC 1.1.1.79, 1.1.1.81
   H+ + Hydroxypyruvate + NADPH => (R)-Glycerate + NADP+  (cytosol)
   Genes: k141_141_14 or k141_157_4 or k141_259_16

85. Ketoinositol reductase
   2-Inosose + H+ + NADPH => Myo-Inositol + NADP+  (cytosol)
   Genes: k141_225_128

86. B-galactosidase, EC 3.2.1.108, 3.2.1.23
   H2O + Lactose => D-Galactose + D-Glucose  (cytosol)
   Genes: k141_217_21 or k141_250_31 or k141_302_15 or k141_327_3 or k141_69_67

87. B-galactosidase, EC 3.2.1.108, 3.2.1.23
   H2O + Lactose => D-Galactose + D-Glucose  (periplasm)
   Genes: k141_302_15 or k141_65_2

88. Malate decarboxylating oxidoreductase (decarboxylating), EC 1.1.1.83
   D-Malate + NAD+ => CO2 + NADH + Pyruvate  (cytosol)
   Genes: k141_259_12

89. Methylmalonyl-CoA decarboxylase, EC 4.1.1.41, 4.1.1.9
   H+ + (S)-Methylmalonyl-CoA => CO2 + Propanoyl-CoA  (cytosol)
   Genes: k141_301_13

90. Phosphate acetyltransferase, EC 2.3.1.222, 2.3.1.8
   Phosphate + Propanoyl-CoA => CoA + Propanoyl phosphate  (cytosol)
   Genes: k141_224_23 or k141_45_6 or k141_74_78

91. D-mannonate hydrolyase, EC 4.2.1.8
   D-Mannonate => 2-Dehydro-3-deoxy-D-gluconate + H2O  (cytosol)

92. 2-dehydro-3-deoxygluconokinase, EC 2.7.1.178, 2.7.1.45
   2-Dehydro-3-deoxy-D-gluconate + ATP => 2-Dehydro-3-deoxy-D-gluconate 6-phosphate + ADP + H+  (cytosol)
   Genes: k141_13_5

93. Maltose trehalose isomerase, EC 5.4.99.16
   Trehalose <=> Maltose  (cytosol)
   Genes: k141_353_2

94. Amylomaltase (maltotriose), EC 2.4.1.25
   Maltose + Maltotriose => D-Glucose + Maltotetraose  (cytosol)
   Genes: k141_353_5

95. Amylomaltase (maltotetraose), EC 2.4.1.25
   Maltose + Maltotetraose => D-Glucose + Maltopentaose  (cytosol)
   Genes: k141_353_5

96. Amylomaltase (maltopentaose), EC 2.4.1.25
   Maltose + Maltopentaose => D-Glucose + Maltohexaose  (cytosol)
   Genes: k141_353_5

97. Amylomaltase (maltohexaose), EC 2.4.1.25
   Maltose + Maltohexaose => D-Glucose + Maltoheptaose  (cytosol)
   Genes: k141_353_5

98. Maltodextrin glucosidase (maltoheptaose), EC 3.2.1.20
   H2O + Maltoheptaose => D-Glucose + Maltohexaose  (cytosol)
   Genes: k141_30_11 or k141_95_5

99. Maltodextrin glucosidase (maltohexaose), EC 3.2.1.20
   H2O + Maltohexaose => D-Glucose + Maltopentaose  (cytosol)
   Genes: k141_30_11 or k141_95_5

100. Maltodextrin glucosidase (maltopentaose), EC 3.2.1.20, 3.2.1.74
   H2O + Maltopentaose => D-Glucose + Maltotetraose  (cytosol)
   Genes: k141_30_11 or k141_95_5

101. Maltodextrin glucosidase (maltotetraose)
   H2O + Maltotetraose => D-Glucose + Maltotriose  (cytosol)
   Genes: k141_30_11 or k141_95_5

102. Maltodextrin glucosidase (maltotriose), EC 3.2.1.20
   H2O + Maltotriose => D-Glucose + Maltose  (cytosol)
   Genes: k141_291_58 or k141_30_11 or k141_95_5

103. Maltodextrin phosphorylase (maltopentaose), EC 2.4.1.1
   Maltopentaose + Phosphate <=> D-Glucose 1-phosphate + Maltotetraose  (cytosol)
   Genes: k141_83_34

104. Maltodextrin phosphorylase (maltohexaose), EC 2.4.1.1
   Maltohexaose + Phosphate <=> D-Glucose 1-phosphate + Maltopentaose  (cytosol)
   Genes: k141_83_34

105. Maltodextrin phosphorylase (maltoheptaose), EC 2.4.1.1
   Maltoheptaose + Phosphate <=> D-Glucose 1-phosphate + Maltohexaose  (cytosol)
   Genes: k141_83_34

106. 2-Oxobutanoate formate lyase, EC 2.3.1.54
   2-Oxobutanoate + CoA => Formate + Propanoyl-CoA  (cytosol)
   Genes: k141_170_17 or k141_25_8 or (k141_170_16 and k141_170_17) or (k141_25_8 and k141_25_9) or (k141_170_17 and k141_25_8 and k141_25_9)

107. Phosphomannomutase, EC 5.4.2.8
   D-Mannose 1-phosphate <=> D-Mannose 6-phosphate  (cytosol)
   Genes: k141_124_48 or k141_199_9 or k141_83_28

108. Mannose 6-phosphate phosphatase
   H2O + D-Mannose 6-phosphate => D-Mannose + Phosphate  (cytosol)
   Genes: k141_11_3 or k141_11_31 or k141_87_4

109. Hexokinase (D-mannose:ATP), EC 2.7.1.1, 2.7.1.7
   ATP + D-Mannose => ADP + H+ + D-Mannose 6-phosphate  (cytosol)
   Genes: k141_142_10

110. Propane-1,2-diol:NADP+ 1-oxidoreductase, EC 1.1.1
   H+ + D-Lactaldehyde + NADPH => (R)-Propane-1,2-diol + NADP+  (cytosol)
   Genes: k141_175_36

111. Phosphopentomutase, EC 5.4.2.2, 5.4.2.7
   Alpha-D-Ribose 1-phosphate <=> Alpha-D-Ribose 5-phosphate  (cytosol)
   Genes: k141_124_48 or k141_199_9 or k141_316_5 or k141_83_28

112. Ribose 5-phosphate phosphatase
   H2O + Alpha-D-Ribose 5-phosphate => Phosphate + D-Ribose  (cytosol)
   Genes: k141_11_31 or k141_11_32 or k141_87_4

113. L-rhamnose isomerase, EC 5.3.1.14
   L-Rhamnose <=> L-Rhamnulose  (cytosol)

114. Rhamnulokinase, EC 2.7.1.5
   ATP + L-Rhamnulose => ADP + H+ + L-Rhamnulose 1-phosphate  (cytosol)
   Genes: k141_38_9

115. Ribulose-5-Phosphate Phosphatase
   H2O + D-Ribulose 5-phosphate => Phosphate + D-Ribulose  (cytosol)
   Genes: k141_11_32

116. Sucrose hydrolyzing enzyme, EC 2.4.1.10, 2.4.1.4, 2.4.1.9, 3.2.1.10, 3.2.1.20, 3.2.1.26, 3.2.1.48
   H2O + Sucrose => D-Fructose + D-Glucose  (cytosol)
   Genes: k141_250_44 or k141_276_6 or k141_95_5

117. L(+)-tartrate dehydratase, EC 4.2.1.32
   L-tartrate => H2O + Oxaloacetate  (cytosol)
   Genes: k141_93_47 and k141_93_48

118. Trehalose-6-phosphate hydrolase, EC 3.2.1.122, 3.2.1.93
   H2O + Alpha,alpha'-Trehalose 6-phosphate => D-Glucose 6-phosphate + D-Glucose  (cytosol)
   Genes: k141_95_5

119. UDPglucose 4-epimerase, EC 5.1.3.2
   UDPglucose <=> UDPgalactose  (cytosol)
   Genes: k141_142_17 or k141_64_11

120. Uridine hydrolase, EC 3.2.2.3
   H2O + Uridine => D-Ribose + Uracil  (cytosol)
   Genes: k141_1_1

121. Xylulokinase, EC 2.7.1.17
   ATP + D-Xylulose => ADP + H+ + D-Xylulose 5-phosphate  (cytosol)
   Genes: k141_367_10 or k141_68_33 or k141_68_48

Genes: k141_302_21, k141_225_43, k141_157_4, k141_17_15, k141_141_13, k141_1_1, k141_141_20, k141_13_22, k141_14_6, k141_102_18, k141_170_13, k141_225_47, k141_104_6, k141_32_4, k141_124_39, k141_353_5, k141_141_19, k141_141_12, k141_142_10, k141_38_18, k141_68_47, k141_367_11, k141_143_6, k141_225_8, k141_335_20, k141_335_29, k141_363_15, k141_42_66, k141_74_70, k141_25_4, k141_13_5, k141_42_76, k141_207_42, k141_175_36, k141_301_8, k141_197_39, k141_13_6, k141_327_19, k141_11_32, k141_87_4, k141_11_31, k141_250_15, k141_250_44, k141_217_11, k141_31_6, k141_175_35, k141_141_21, k141_125_2, k141_25_13, k141_30_11, k141_69_70, k141_11_3, k141_367_28, k141_197_31, k141_367_10, k141_259_17, k141_116_24, k141_141_14, k141_197_49, k141_259_16, k141_225_128, k141_217_21, k141_250_31, k141_302_15, k141_327_3, k141_69_67, k141_65_2, k141_259_12, k141_124_49, k141_225_54, k141_143_2, k141_304_19, k141_368_53, k141_316_6, k141_291_58, k141_95_5, k141_83_34, k141_301_13, k141_353_2, k141_170_17, k141_25_8, k141_170_16, k141_25_9, k141_68_20, k141_124_115, k141_250_11, k141_259_30, k141_32_33, k141_124_48, k141_199_9, k141_313_59, k141_83_28, k141_224_22, k141_316_5, k141_224_23, k141_45_6, k141_74_78, k141_124_36, k141_68_48, k141_367_7, k141_69_28, k141_38_9, k141_250_16, k141_276_6, k141_93_47, k141_93_48, k141_30_12, k141_142_17, k141_64_11, k141_367_12, k141_68_33

Subsystem: Alternate Carbon Metabolism